One subsystem of m9-EX_glyc_e:5.0-deletion_Ar2Context_Model (extrevaro/e-merlin), a genome-scale metabolic model of Escherichia coli str. K-12 substr. MG1655: 13 reactions and 17 genes.
The model file names no subsystems; reactions are grouped by the subsystem or pathway that their identifiers have in BiGG, VMH, KEGG or MetaCyc, so a group may be only a fragment of its pathway.

- Dopamine + H2O + O2 => 3,4-Dihydroxyphenylacetaldehyde + Hydrogen peroxide + Ammonium in the periplasm. 4-(2-Aminoethyl)-1,2-benzenediol:oxygen oxidoreductase(deaminating)(flavin-containing) (EC 1.4.3.21, 1.4.3.4, 1.4.9.2), encoded by tynA [b1386].
- Allantoin + H2O => Allantoate + H+ in the cytosol. Allantoinase (EC 3.5.2.5), encoded by allB [b0512].
- ATP C10H12N5O13P3 + CO2 + Ammonium <=> ADP C10H12N5O10P2 + Carbamoyl phosphate + 2 H+ in the cytosol. Carbamate kinase (EC 2.7.2.2), encoded by yahI [b0323] or ybcF [b0521] or yqeA [b2874].
- Cyanate + 3 H+ + Bicarbonate => 2 CO2 + Ammonium in the cytosol. Cyanate aminohydrolase (EC 4.2.1.104), encoded by cynS [b0340].
- Ubiquinol-8 [cytosol] + Nitrate [periplasm] => Ubiquinone-8 [cytosol] + H2O [periplasm] + Nitrite [periplasm]. Nitrate reductase (Ubiquinol-8), encoded by napC [b2202] and napB [b2203] and napH [b2204] and napG [b2205] and napA [b2206].
- 3 Ubiquinol-8 [cytosol] + 2 H+ [periplasm] + Nitrite [periplasm] => 3 Ubiquinone-8 [cytosol] + 2 H2O [periplasm] + Ammonium [periplasm]. Nitrite Reductase (Ubiquinole-8, periplasm), encoded by nrfA [b4070] and nrfB [b4071] and nrfC [b4072] and nrfD [b4073].
- 3 Menaquinol 8 [cytosol] + 2 H+ [periplasm] + Nitrite [periplasm] => 3 Menaquinone 8 [cytosol] + 2 H2O [periplasm] + Ammonium [periplasm]. Nitrite Reductase (Menaquinole-8, periplasm), encoded by nrfA [b4070] and nrfB [b4071] and nrfC [b4072] and nrfD [b4073].
- Menaquinol 8 [cytosol] + Nitrate [periplasm] => Menaquinone 8 [cytosol] + H2O [periplasm] + Nitrite [periplasm]. Nitrate reductase (Menaquinol-8) (periplasm) (EC 1.7.99.4), encoded by napC [b2202] and napB [b2203] and napA [b2206].
- NADH + 2 Nitric oxide + 2 O2 => H+ + NAD+ + 2 Nitrate in the cytosol. Nitric oxide dioxygenase (EC 1.14.12.17), encoded by hmp [b2552].
- NADPH + 2 Nitric oxide + 2 O2 => H+ + NADP+ + 2 Nitrate in the cytosol. Nitric oxide dioxygenase (EC 1.14.12.17), encoded by hmp [b2552].
- H2O + O2 + Phenethylamine => Hydrogen peroxide + Ammonium + Phenylacetaldehyde in the periplasm. Phenethylamine oxidase (EC 1.4.3.21, 1.4.3.22, 1.4.3.4), encoded by tynA [b1386].
- H2O + O2 + Tyramine => 4-Hydroxyphenylacetaldehyde + Hydrogen peroxide + Ammonium in the periplasm. Tyramine:oxygen oxidoreductase(deaminating)(flavin-containing) (periplasm) (EC 1.4.3.21, 1.4.3.22, 1.4.3.4), encoded by tynA [b1386].
- 2 H+ + H2O + (-)-Ureidoglycolate => CO2 + Glyoxylate + 2 Ammonium in the cytosol. Ureidoglycolate hydrolase (EC 3.5.1.116, 3.5.3.19), encoded by allA [b0505].

Genes: tynA, allB, yahI, ybcF, yqeA, cynS, napC, napB, napH, napG, napA, hmp, nrfA, nrfB, nrfC, nrfD, allA

Subsystem: Nitrogen metabolism